One subsystem of TBhypo3463 (joshamilton/Hamilton_acI_2017), a genome-scale metabolic model of an organism or community that the file does not name: 8 reactions and 9 genes.
The model file names no subsystems; reactions are grouped by the subsystem or pathway that their identifiers have in BiGG, VMH, KEGG or MetaCyc, so a group may be only a fragment of its pathway.

1. 5-Aminolevulinate hydro-lyase(adding 5-aminolevulinate and, EC 4.2.1.24
   2 5-Aminolevulinate => Porphobilinogen  (cytosol)
   Genes: TBhypo3463_CDS_1435

2. Porphobilinogen ammonia-lyase (polymerizing), EC 2.5.1.61, 4.3.1.8
   4 Porphobilinogen => Hydroxymethylbilane  (cytosol)
   Genes: TBhypo3463_CDS_1437

3. Hydroxymethylbilane hydro-lyase(cyclizing), EC 4.2.1.75
   Hydroxymethylbilane <=> UroporphyrinogenIII  (cytosol)
   Genes: TBhypo3463_CDS_1436

4. (S)-4-Amino-5-oxopentanoate 4,5-aminomutase, EC 5.4.3.8
   5-Aminolevulinate <=> L-Glutamate1-semialdehyde  (cytosol)
   Genes: TBhypo3463_CDS_1434 or TBhypo3463_CDS_2025

5. L-glutamate-semialdehyde: NADP+, EC 1.2.1.70
   L-Glutamyl-tRNA-Glu <=> L-Glutamate1-semialdehyde + tRNA-Glu  (cytosol)
   Genes: TBhypo3463_CDS_1438

6. L-Glutamate:tRNA(Glu) ligase (AMP-forming), EC 6.1.1.17, 6.1.1.24
   L-Glutamate + tRNA-Glu => L-Glutamyl-tRNA-Glu  (cytosol)
   Genes: TBhypo3463_CDS_1392

7. Heme O synthase, EC 2.5.1.-
   Heme + Farnesyldiphosphate <=> hemeO  (cytosol)
   Genes: TBhypo3463_CDS_1289

8. Coproporphyrinogen:oxygen oxidoreductase(decarboxylating), EC 1.3.3.3
   CoproporphyrinogenIII <=> ProtoporphyrinogenIX  (cytosol)
   Genes: TBhypo3463_CDS_1536

Subsystem: Porphyrin and chlorophyll metabolism